GCF_964251365.1 (pascalaldo/bigg_models_data): Fatty Acid Metabolism
Organism: an organism or community that the file does not name
4 reactions and 1 gene.
The model file names no subsystems; reactions are grouped by the subsystem or pathway that their identifiers have in BiGG, VMH, KEGG or MetaCyc, so a group may be only a fragment of its pathway.

1. 2 4 dienoyl CoA reductase
   2 trans 4 cis decadienoyl CoA + H+ + NADPH → Trans-Dec-2-enoyl-CoA + NADP+  (cytosol)
   Genes: CLOINNGCF_964251365_08575

2. Fatty acid synthase  n C120, EC 2.3.1.85
   Decanoate (n-C10:0) + 3 H+ + Malonyl CoA + 2 NADPH → CO2 + CoA + Dodecanoate (n-C12:0) + H2O + 2 NADP+  (cytosol)

3. Fatty acid synthase  n C140, EC 2.3.1.85
   Dodecanoate (n-C12:0) + 3 H+ + Malonyl CoA + 2 NADPH → CO2 + CoA + H2O + 2 NADP+ + Tetradecanoate (n-C14:0)  (cytosol)

4. Fatty acid oxidation (tetradecanoate)
   ATP + 7 CoA + 6 FAD + 6 H2O + 6 NAD+ + Tetradecanoate (n-C14:0) → 7 Acetyl-CoA + AMP + 6 FADH2 + 6 H+ + 6 NADH + Diphosphate  (cytosol)